Fatty acid synthesis in Clostridium citroniae WAL-17108 (part 2 of 2)
Subsystem of AGORA 1.03 Clostridium citroniae WAL-17108, a genome-scale metabolic model of Clostridium citroniae WAL-17108. It holds 109 reactions and 44 genes.

51. 8-methyl-3-oxo-decanoyl-ACPNADP+ oxidoreductase
   8-methyl-3-oxo-decanoyl-ACP + proton + Nicotinamide adenine dinucleotide phosphate - reduced <=> 8-methyl-3-hydroxy-decanoyl-ACP + Nicotinamide adenine dinucleotide phosphate  (cytosol)
   Genes: g.27477.CDS.3270 or g.27477.CDS.5575 or g.27477.CDS.1847 or g.27477.CDS.5632 or g.27477.CDS.2053 or g.27477.CDS.2806 or g.27477.CDS.5233 or g.27477.CDS.708 or g.27477.CDS.3615 or g.27477.CDS.1774 or g.27477.CDS.5645 or g.27477.CDS.4845 or g.27477.CDS.2636 or g.27477.CDS.1548 or g.27477.CDS.2390 or g.27477.CDS.5213 or g.27477.CDS.4158 or g.27477.CDS.6202 or g.27477.CDS.5720 or g.27477.CDS.2040 or g.27477.CDS.1984 or g.27477.CDS.4476 or g.27477.CDS.2315 or g.27477.CDS.593 or g.27477.CDS.3628 or g.27477.CDS.2197 or g.27477.CDS.1512 or g.27477.CDS.5080 or g.27477.CDS.6174 or g.27477.CDS.5414

52. 8-methyl-3-hydroxy-decanoyl-ACP hydro-lyase
   8-methyl-3-hydroxy-decanoyl-ACP => 8-methyl-trans-dec-2-enoyl-ACP + Water  (cytosol)
   Genes: unknown gene

53. 8-methyl-trans-dec-2-enoyl-ACPNAD+ oxidoreductase (A-specific)
   8-methyl-trans-dec-2-enoyl-ACP + proton + Nicotinamide adenine dinucleotide - reduced => 8-methyl-decanoyl-ACP + Nicotinamide adenine dinucleotide  (cytosol)
   Genes: unknown gene

54. 8-methyl-decanoyl-ACPmalonyl-[acyl-carrier-protein] C-acyltransferase (decarboxylating)
   8-methyl-decanoyl-ACP + proton + Malonyl-[acyl-carrier protein] => 10-methyl-3-oxo-dodecanoyl-ACP + acyl carrier protein + carbon dioxide  (cytosol)
   Genes: g.27477.CDS.5180 and g.27477.CDS.5916

55. 10-methyl-3-oxo-dodecanoyl-ACPNADP+ oxidoreductase
   10-methyl-3-oxo-dodecanoyl-ACP + proton + Nicotinamide adenine dinucleotide phosphate - reduced <=> 10-methyl-3-hydroxy-dodecanoyl-ACP + Nicotinamide adenine dinucleotide phosphate  (cytosol)
   Genes: g.27477.CDS.1847 or g.27477.CDS.5575 or g.27477.CDS.5632 or g.27477.CDS.2053 or g.27477.CDS.2806 or g.27477.CDS.3270 or g.27477.CDS.3615 or g.27477.CDS.4845 or g.27477.CDS.1774 or g.27477.CDS.5645 or g.27477.CDS.1548 or g.27477.CDS.2636 or g.27477.CDS.5233 or g.27477.CDS.708 or g.27477.CDS.6202 or g.27477.CDS.5720 or g.27477.CDS.2040 or g.27477.CDS.1984 or g.27477.CDS.2315 or g.27477.CDS.4476 or g.27477.CDS.2390 or g.27477.CDS.5213 or g.27477.CDS.4158 or g.27477.CDS.3628 or g.27477.CDS.2197 or g.27477.CDS.1512 or g.27477.CDS.6174 or g.27477.CDS.5080 or g.27477.CDS.5414 or g.27477.CDS.593

56. 10-methyl-3-hydroxy-dodecanoyl-ACP hydro-lyase
   10-methyl-3-hydroxy-dodecanoyl-ACP => 10-methyl-trans-dodec-2-enoyl-ACP + Water  (cytosol)
   Genes: unknown gene

57. 10mtddec2eACP[c][e]:nad[c]P+ oxidoreductase (A-specific)
   10-methyl-trans-dodec-2-enoyl-ACP + proton + Nicotinamide adenine dinucleotide phosphate - reduced => 10-methyl-dodecanoyl-ACP + Nicotinamide adenine dinucleotide phosphate  (cytosol)
   Genes: unknown gene

58. 10-methyl-dodecanoyl-ACPmalonyl-[acyl-carrier-protein] C-acyltransferase (decarboxylating)
   10-methyl-dodecanoyl-ACP + proton + Malonyl-[acyl-carrier protein] => 12-methyl-3-oxo-tetra-decanoyl-ACP + acyl carrier protein + carbon dioxide  (cytosol)
   Genes: g.27477.CDS.5916 and g.27477.CDS.5180

59. 12-methyl-3-oxo-tetra-decanoyl-ACPNADP+ oxidoreductase
   12-methyl-3-oxo-tetra-decanoyl-ACP + proton + Nicotinamide adenine dinucleotide phosphate - reduced <=> 12-methyl-3-hydroxy-tetra-decanoyl-ACP + Nicotinamide adenine dinucleotide phosphate  (cytosol)
   Genes: g.27477.CDS.6174 or g.27477.CDS.5080 or g.27477.CDS.5414 or g.27477.CDS.3628 or g.27477.CDS.1512 or g.27477.CDS.2197 or g.27477.CDS.593 or g.27477.CDS.2040 or g.27477.CDS.4476 or g.27477.CDS.1984 or g.27477.CDS.2315 or g.27477.CDS.6202 or g.27477.CDS.5720 or g.27477.CDS.5213 or g.27477.CDS.2390 or g.27477.CDS.4158 or g.27477.CDS.1774 or g.27477.CDS.4845 or g.27477.CDS.5645 or g.27477.CDS.1548 or g.27477.CDS.2636 or g.27477.CDS.3615 or g.27477.CDS.708 or g.27477.CDS.5233 or g.27477.CDS.2053 or g.27477.CDS.2806 or g.27477.CDS.5575 or g.27477.CDS.1847 or g.27477.CDS.5632 or g.27477.CDS.3270

60. 12-methyl-3-hydroxy-tetra-decanoyl-ACP hydro-lyase
   12-methyl-3-hydroxy-tetra-decanoyl-ACP => 12-methyl-trans-tetra-dec-2-enoyl-ACP + Water  (cytosol)
   Genes: unknown gene

61. 12-methyl-trans-tetra-dec-2-enoyl-ACPNAD+ oxidoreductase (A-specific)
   12-methyl-trans-tetra-dec-2-enoyl-ACP + proton + Nicotinamide adenine dinucleotide - reduced => 12-methyl-tetra-decanoyl-ACP + Nicotinamide adenine dinucleotide  (cytosol)
   Genes: unknown gene

62. 12-methyl-tetra-decanoyl-ACPmalonyl-[acyl-carrier-protein] C-acyltransferase (decarboxylating)
   12-methyl-tetra-decanoyl-ACP + proton + Malonyl-[acyl-carrier protein] => 14-methyl-3-oxo-hexa-decanoyl-ACP + acyl carrier protein + carbon dioxide  (cytosol)
   Genes: g.27477.CDS.5180 and g.27477.CDS.5916

63. 14-methyl-3-oxo-hexa-decanoyl-ACPNADP+ oxidoreductase
   14-methyl-3-oxo-hexa-decanoyl-ACP + proton + Nicotinamide adenine dinucleotide phosphate - reduced <=> 14-methyl-3-hydroxy-hexa-decanoyl-ACP + Nicotinamide adenine dinucleotide phosphate  (cytosol)
   Genes: g.27477.CDS.5720 or g.27477.CDS.6202 or g.27477.CDS.2315 or g.27477.CDS.1984 or g.27477.CDS.4476 or g.27477.CDS.2040 or g.27477.CDS.4158 or g.27477.CDS.2390 or g.27477.CDS.5213 or g.27477.CDS.2197 or g.27477.CDS.1512 or g.27477.CDS.3628 or g.27477.CDS.5414 or g.27477.CDS.5080 or g.27477.CDS.6174 or g.27477.CDS.593 or g.27477.CDS.5632 or g.27477.CDS.5575 or g.27477.CDS.1847 or g.27477.CDS.2806 or g.27477.CDS.2053 or g.27477.CDS.3270 or g.27477.CDS.3615 or g.27477.CDS.1548 or g.27477.CDS.2636 or g.27477.CDS.4845 or g.27477.CDS.1774 or g.27477.CDS.5645 or g.27477.CDS.5233 or g.27477.CDS.708

64. 14-methyl-3-hydroxy-hexa-decanoyl-ACP hydro-lyase
   14-methyl-3-hydroxy-hexa-decanoyl-ACP => 14-methyl-trans-hexa-dec-2-enoyl-ACP + Water  (cytosol)
   Genes: unknown gene

65. 14-methyl-trans-hexa-dec-2-enoyl-ACPNAD+ oxidoreductase (A-specific)
   14-methyl-trans-hexa-dec-2-enoyl-ACP + proton + Nicotinamide adenine dinucleotide - reduced => 14-methyl-hexa-decanoyl-ACP + Nicotinamide adenine dinucleotide  (cytosol)
   Genes: unknown gene

66. 4-methyl-pentanoyl-ACPmalonyl-[acyl-carrier-protein] C-acyltransferase (decarboxylating)
   4-methyl-pentanoyl-ACP + proton + Malonyl-[acyl-carrier protein] => 6-methyl-3-oxo-heptanoyl-ACP + acyl carrier protein + carbon dioxide  (cytosol)
   Genes: g.27477.CDS.5180 and g.27477.CDS.5916

67. 6-methyl-3-oxo-heptanoyl-ACPNADP+ oxidoreductase
   6-methyl-3-oxo-heptanoyl-ACP + proton + Nicotinamide adenine dinucleotide phosphate - reduced <=> 6-methyl-3-hydroxy-heptanoyl-ACP + Nicotinamide adenine dinucleotide phosphate  (cytosol)
   Genes: g.27477.CDS.2636 or g.27477.CDS.1548 or g.27477.CDS.4845 or g.27477.CDS.1774 or g.27477.CDS.5645 or g.27477.CDS.3615 or g.27477.CDS.708 or g.27477.CDS.5233 or g.27477.CDS.2053 or g.27477.CDS.2806 or g.27477.CDS.5632 or g.27477.CDS.1847 or g.27477.CDS.5575 or g.27477.CDS.3270 or g.27477.CDS.5414 or g.27477.CDS.5080 or g.27477.CDS.6174 or g.27477.CDS.2197 or g.27477.CDS.1512 or g.27477.CDS.3628 or g.27477.CDS.593 or g.27477.CDS.2315 or g.27477.CDS.1984 or g.27477.CDS.4476 or g.27477.CDS.2040 or g.27477.CDS.5720 or g.27477.CDS.6202 or g.27477.CDS.4158 or g.27477.CDS.2390 or g.27477.CDS.5213

68. 3-oxoacyl-[acyl-carrier-protein] synthase (n-C6:0), EC 2.3.1.86
   Butyryl-ACP (n-C4:0ACP) + proton + Malonyl-[acyl-carrier protein] => 3-Oxohexanoyl-[acyl-carrier protein] + acyl carrier protein + carbon dioxide  (cytosol)
   Genes: g.27477.CDS.5916 and g.27477.CDS.5180

69. 3-oxoacyl-[acyl-carrier-protein] reductase (n-C6:0), EC 1.1.1.100, 2.3.1.-, 2.3.1.85
   3-Oxohexanoyl-[acyl-carrier protein] + proton + Nicotinamide adenine dinucleotide phosphate - reduced <=> (R)-3-Hydroxyhexanoyl-[acyl-carrier protein] + Nicotinamide adenine dinucleotide phosphate  (cytosol)
   Genes: g.27477.CDS.2053 or g.27477.CDS.2806 or g.27477.CDS.5632 or g.27477.CDS.5575 or g.27477.CDS.1847 or g.27477.CDS.3270 or g.27477.CDS.2636 or g.27477.CDS.1548 or g.27477.CDS.5645 or g.27477.CDS.1774 or g.27477.CDS.4845 or g.27477.CDS.3615 or g.27477.CDS.708 or g.27477.CDS.5233 or g.27477.CDS.2315 or g.27477.CDS.1984 or g.27477.CDS.4476 or g.27477.CDS.2040 or g.27477.CDS.5720 or g.27477.CDS.6202 or g.27477.CDS.4158 or g.27477.CDS.5213 or g.27477.CDS.2390 or g.27477.CDS.5414 or g.27477.CDS.5080 or g.27477.CDS.6174 or g.27477.CDS.1512 or g.27477.CDS.2197 or g.27477.CDS.3628 or g.27477.CDS.593

70. 6-methyl-heptanoyl-ACPmalonyl-[acyl-carrier-protein] C-acyltransferase (decarboxylating)
   6-methyl-heptanoyl-ACP + proton + Malonyl-[acyl-carrier protein] => 8-methyl-3-oxo-nonanoyl-ACP + acyl carrier protein + carbon dioxide  (cytosol)
   Genes: g.27477.CDS.5180 and g.27477.CDS.5916

71. 8-methyl-3-oxo-nonanoyl-ACPNADP+ oxidoreductase
   8-methyl-3-oxo-nonanoyl-ACP + proton + Nicotinamide adenine dinucleotide phosphate - reduced <=> 8-methyl-3-hydroxy-nonanoyl-ACP + Nicotinamide adenine dinucleotide phosphate  (cytosol)
   Genes: g.27477.CDS.3615 or g.27477.CDS.1548 or g.27477.CDS.2636 or g.27477.CDS.4845 or g.27477.CDS.1774 or g.27477.CDS.5645 or g.27477.CDS.5233 or g.27477.CDS.708 or g.27477.CDS.5632 or g.27477.CDS.5575 or g.27477.CDS.1847 or g.27477.CDS.2806 or g.27477.CDS.2053 or g.27477.CDS.3270 or g.27477.CDS.1512 or g.27477.CDS.2197 or g.27477.CDS.3628 or g.27477.CDS.5414 or g.27477.CDS.6174 or g.27477.CDS.5080 or g.27477.CDS.593 or g.27477.CDS.5720 or g.27477.CDS.6202 or g.27477.CDS.1984 or g.27477.CDS.4476 or g.27477.CDS.2315 or g.27477.CDS.2040 or g.27477.CDS.4158 or g.27477.CDS.5213 or g.27477.CDS.2390

72. 3-oxoacyl-[acyl-carrier-protein] synthase (n-C8:0), EC 2.3.1.86
   proton + Hexanoyl-ACP (n-C6:0ACP) + Malonyl-[acyl-carrier protein] => 3-Oxooctanoyl-[acyl-carrier protein] + acyl carrier protein + carbon dioxide  (cytosol)
   Genes: g.27477.CDS.5180 and g.27477.CDS.5916

73. 3-oxoacyl-[acyl-carrier-protein] reductase (n-C8:0), EC 1.1.1.100, 2.3.1.-, 2.3.1.85
   3-Oxooctanoyl-[acyl-carrier protein] + proton + Nicotinamide adenine dinucleotide phosphate - reduced <=> (R)-3-Hydroxyoctanoyl-[acyl-carrier protein] + Nicotinamide adenine dinucleotide phosphate  (cytosol)
   Genes: g.27477.CDS.708 or g.27477.CDS.5233 or g.27477.CDS.1548 or g.27477.CDS.2636 or g.27477.CDS.1774 or g.27477.CDS.5645 or g.27477.CDS.4845 or g.27477.CDS.3615 or g.27477.CDS.3270 or g.27477.CDS.2053 or g.27477.CDS.2806 or g.27477.CDS.5632 or g.27477.CDS.5575 or g.27477.CDS.1847 or g.27477.CDS.593 or g.27477.CDS.5414 or g.27477.CDS.6174 or g.27477.CDS.5080 or g.27477.CDS.1512 or g.27477.CDS.2197 or g.27477.CDS.3628 or g.27477.CDS.4158 or g.27477.CDS.5213 or g.27477.CDS.2390 or g.27477.CDS.2315 or g.27477.CDS.1984 or g.27477.CDS.4476 or g.27477.CDS.2040 or g.27477.CDS.6202 or g.27477.CDS.5720

74. 8-methyl-nonanoyl-ACPmalonyl-[acyl-carrier-protein] C-acyltransferase (decarboxylating)
   8-methyl-nonanoyl-ACP + proton + Malonyl-[acyl-carrier protein] => 10-methyl-3-oxo-undecanoyl-ACP + acyl carrier protein + carbon dioxide  (cytosol)
   Genes: g.27477.CDS.5180 and g.27477.CDS.5916

75. 10-methyl-3-oxo-undecanoyl-ACPNADP+ oxidoreductase
   10-methyl-3-oxo-undecanoyl-ACP + proton + Nicotinamide adenine dinucleotide phosphate - reduced <=> 10-methyl-3-hydroxy-undecanoyl-ACP + Nicotinamide adenine dinucleotide phosphate  (cytosol)
   Genes: g.27477.CDS.5213 or g.27477.CDS.2390 or g.27477.CDS.4158 or g.27477.CDS.2040 or g.27477.CDS.4476 or g.27477.CDS.1984 or g.27477.CDS.2315 or g.27477.CDS.6202 or g.27477.CDS.5720 or g.27477.CDS.593 or g.27477.CDS.5080 or g.27477.CDS.6174 or g.27477.CDS.5414 or g.27477.CDS.3628 or g.27477.CDS.1512 or g.27477.CDS.2197 or g.27477.CDS.3270 or g.27477.CDS.2806 or g.27477.CDS.2053 or g.27477.CDS.5575 or g.27477.CDS.1847 or g.27477.CDS.5632 or g.27477.CDS.708 or g.27477.CDS.5233 or g.27477.CDS.4845 or g.27477.CDS.1774 or g.27477.CDS.5645 or g.27477.CDS.2636 or g.27477.CDS.1548 or g.27477.CDS.3615

76. enoyl-[acyl-carrier-protein] reductase (NADH) (n-C12:1), EC 1.3.1.9
   proton + Nicotinamide adenine dinucleotide - reduced + trans-3-cis-5-dodecenoyl-[acyl-carrier protein] => cis-dodec-5-enoyl-[acyl-carrier protein] (n-C12:1) + Nicotinamide adenine dinucleotide  (cytosol)

77. enoyl-[acyl-carrier-protein] reductase (NADH) (n-C16:1), EC 1.3.1.9
   proton + Nicotinamide adenine dinucleotide - reduced + trans-3-cis-9-palmitoleoyl-[acyl-carrier protein] => cis-hexadec-9-enoyl-[acyl-carrier protein] (n-C16:1) + Nicotinamide adenine dinucleotide  (cytosol)

78. enoyl-[acyl-carrier-protein] reductase (NADH) (n-C18:1), EC 1.3.1.9
   proton + Nicotinamide adenine dinucleotide - reduced + trans-3-cis-11-vacceoyl-[acyl-carrier protein] => Nicotinamide adenine dinucleotide + cis-octadec-11-enoyl-[acyl-carrier protein] (n-C18:1)  (cytosol)

79. 3-hydroxyacyl-CoA dehydratase (3-hydroxyisobutyryl-CoA), EC 4.2.1.17
   2-Methylprop-2-enoyl-CoA + Water => (S)-3-Hydroxyisobutyryl-CoA  (cytosol)
   Genes: g.27477.CDS.2593 or g.27477.CDS.5290 or g.27477.CDS.2216 or g.27477.CDS.2448

80. 2-Methylprop-2-enoyl-CoA (2-Methylbut-2-enoyl-CoA)
   2-methylcrotonoyl-CoA(4-) + Water <=> (2S,3S)-3-hydroxy-2-methylbutanoyl-CoA(4-)  (cytosol)
   Genes: g.27477.CDS.2216 or g.27477.CDS.2448 or g.27477.CDS.2593 or g.27477.CDS.5290

81. 3-hydroxyacyl-CoA dehydrogenase (2-Methylacetoacetyl-CoA), EC 1.1.1.178, 1.1.1.35
   (2S,3S)-3-hydroxy-2-methylbutanoyl-CoA(4-) + Nicotinamide adenine dinucleotide <=> 2-methylacetoacetyl-CoA(4-) + proton + Nicotinamide adenine dinucleotide - reduced  (cytosol)
   Genes: (g.27477.CDS.3847 and unknown gene) or g.27477.CDS.3847

82. fatty-acid--CoA ligase (tetradecanoate)
   ATP + Coenzyme A + tetradecanoate (n-C14:0) <=> AMP + Diphosphate + Tetradecanoyl-CoA (n-C14:0CoA)  (cytosol)
   Genes: g.27477.CDS.4567 or g.27477.CDS.2584 or g.27477.CDS.3366 or g.27477.CDS.2570 or g.27477.CDS.2877 or g.27477.CDS.1620 or g.27477.CDS.6061

83. fatty-acid--CoA ligase (hexadecanoate), EC 6.2.1.3
   ATP + Coenzyme A + Hexadecanoate (n-C16:0) <=> AMP + Palmitoyl-CoA (n-C16:0CoA) + Diphosphate  (cytosol)
   Genes: g.27477.CDS.4567 or g.27477.CDS.2584 or g.27477.CDS.2877 or g.27477.CDS.2570 or g.27477.CDS.3366 or g.27477.CDS.1620 or g.27477.CDS.6061

84. Fatty-Acid- Coenzyme A Ligase (Hexadecenoate)
   ATP + Coenzyme A + Hexadecenoate (n-C16:1) <=> AMP + Hexadecenoyl-CoA (n-C16:1CoA) + Diphosphate  (cytosol)
   Genes: g.27477.CDS.4567 or g.27477.CDS.2584 or g.27477.CDS.2570 or g.27477.CDS.2877 or g.27477.CDS.3366 or g.27477.CDS.1620 or g.27477.CDS.6061

85. fatty-acid--CoA ligase (octadecanoate), EC 6.2.1.3
   ATP + Coenzyme A + octadecanoate (n-C18:0) <=> AMP + Diphosphate + Stearoyl-CoA (n-C18:0CoA)  (cytosol)
   Genes: g.27477.CDS.1620 or g.27477.CDS.6061 or g.27477.CDS.4567 or g.27477.CDS.2584 or g.27477.CDS.2570 or g.27477.CDS.2877 or g.27477.CDS.3366

86. fatty-acid--CoA ligase (octadecenoate)
   ATP + Coenzyme A + octadecenoate (n-C18:1) <=> AMP + Octadecenoyl-CoA (n-C18:1CoA) + Diphosphate  (cytosol)
   Genes: g.27477.CDS.6061 or g.27477.CDS.1620 or g.27477.CDS.2584 or g.27477.CDS.2877 or g.27477.CDS.2570 or g.27477.CDS.3366 or g.27477.CDS.4567

87. fatty-acid--CoA ligase (ANTEISO15)
   ATP + Coenzyme A + Fatty acid (Anteiso-C15:0) <=> fa4coa,Anteiso-C15:0 CoA Anteisopentadecanoyl-CoA + AMP + Diphosphate  (cytosol)
   Genes: g.27477.CDS.3366 or g.27477.CDS.2570 or g.27477.CDS.2877 or g.27477.CDS.2584 or g.27477.CDS.4567 or g.27477.CDS.6061 or g.27477.CDS.1620

88. fatty-acid--CoA ligase (ANTEISO17)
   ATP + Coenzyme A + Fatty acid (Anteiso-C17:0) <=> fa12coa,Anteiso-C17:0 CoA Anteisoheptadecanoyl-CoA + AMP + Diphosphate  (cytosol)
   Genes: g.27477.CDS.2584 or g.27477.CDS.3366 or g.27477.CDS.2570 or g.27477.CDS.2877 or g.27477.CDS.4567 or g.27477.CDS.6061 or g.27477.CDS.1620

89. fatty-acid--CoA ligase (ISO14)
   ATP + Coenzyme A + Fatty acid (Iso-C14:0) <=> AMP + fa1coa,Iso-C14:0 CoA Isotetradecanoyl-CoA + Diphosphate  (cytosol)
   Genes: g.27477.CDS.2584 or g.27477.CDS.2570 or g.27477.CDS.2877 or g.27477.CDS.3366 or g.27477.CDS.4567 or g.27477.CDS.6061 or g.27477.CDS.1620

90. fatty-acid--CoA ligase (ISO15)
   ATP + Coenzyme A + Fatty acid (Iso-C15:0) <=> AMP + fa3coa,Iso-C15:0 CoA Isopentadecanoyl-CoA + Diphosphate  (cytosol)
   Genes: g.27477.CDS.4567 or g.27477.CDS.2584 or g.27477.CDS.2877 or g.27477.CDS.2570 or g.27477.CDS.3366 or g.27477.CDS.1620 or g.27477.CDS.6061

91. fatty-acid--CoA ligase (ISO16)
   ATP + Coenzyme A + Fatty acid (iso-C16:0) <=> AMP + fa6coa,Iso-C16:0 CoA Isohexadecanoyl-CoA + Diphosphate  (cytosol)
   Genes: g.27477.CDS.2877 or g.27477.CDS.2570 or g.27477.CDS.3366 or g.27477.CDS.2584 or g.27477.CDS.4567 or g.27477.CDS.6061 or g.27477.CDS.1620

92. fatty-acid--CoA ligase (ISO17)
   ATP + Coenzyme A + Fatty acid (Iso-C17:0) <=> AMP + fa11coa, Iso-C17:0 CoA Isoheptadecanoyl-CoA + Diphosphate  (cytosol)
   Genes: g.27477.CDS.1620 or g.27477.CDS.6061 or g.27477.CDS.4567 or g.27477.CDS.2570 or g.27477.CDS.2877 or g.27477.CDS.3366 or g.27477.CDS.2584

93. 3-hydroxyacyl-CoA dehydrogenase (acetoacetyl-CoA), EC 1.1.1.35
   Acetoacetyl-CoA + proton + Nicotinamide adenine dinucleotide - reduced <=> (S)-3-hydroxybutanoyl-CoA(4-) + Nicotinamide adenine dinucleotide  (cytosol)
   Genes: (unknown gene and g.27477.CDS.3847) or g.27477.CDS.3847

94. 3-hydroxyacyl-CoA dehydratase (3-hydroxybutanoyl-CoA), EC 4.2.1.150, 4.2.1.17, 4.2.1.55
   (S)-3-hydroxybutanoyl-CoA(4-) <=> crotonoyl-CoA(4-) + Water  (cytosol)
   Genes: g.27477.CDS.2448 or g.27477.CDS.2216 or g.27477.CDS.5290 or g.27477.CDS.2593

95. 3-hydroxyacyl-CoA dehydrogenase (3-oxohexanoyl-CoA), EC 1.1.1.211, 1.1.1.35
   3-Oxohexanoyl-CoA + proton + Nicotinamide adenine dinucleotide - reduced <=> (S)-3-Hydroxyhexanoyl-CoA + Nicotinamide adenine dinucleotide  (cytosol)
   Genes: (g.27477.CDS.3847 and unknown gene) or g.27477.CDS.3847

96. 3-hydroxyacyl-CoA dehydrogenase (3-oxooctanoyl-CoA), EC 1.1.1.211, 1.1.1.35
   3-Oxooctanoyl-CoA + proton + Nicotinamide adenine dinucleotide - reduced <=> (S)-3-Hydroxyoctanoyl-CoA + Nicotinamide adenine dinucleotide  (cytosol)
   Genes: (unknown gene and g.27477.CDS.3847) or g.27477.CDS.3847

97. 3-hydroxyacyl-CoA dehydratase (3-hydroxyoctanoyl-CoA), EC 4.2.1.17, 4.2.1.74
   (S)-3-Hydroxyoctanoyl-CoA <=> Water + trans-Oct-2-enoyl-CoA  (cytosol)
   Genes: g.27477.CDS.2216 or g.27477.CDS.2448 or g.27477.CDS.2593 or g.27477.CDS.5290

98. 3-hydroxyacyl-CoA dehydrogenase (3-oxodecanoyl-CoA), EC 1.1.1.211, 1.1.1.35
   3-Oxodecanoyl-CoA + proton + Nicotinamide adenine dinucleotide - reduced <=> (S)-3-Hydroxydecanoyl-CoA + Nicotinamide adenine dinucleotide  (cytosol)
   Genes: (g.27477.CDS.3847 and unknown gene) or g.27477.CDS.3847

99. 3-hydroxyacyl-CoA dehydratase (3-hydroxydecanoyl-CoA), EC 4.2.1.17, 4.2.1.74
   (S)-3-Hydroxydecanoyl-CoA <=> trans-Dec-2-enoyl-CoA + Water  (cytosol)
   Genes: g.27477.CDS.5290 or g.27477.CDS.2593 or g.27477.CDS.2216 or g.27477.CDS.2448

100. 3-hydroxyacyl-CoA dehydrogenase (3-oxododecanoyl-CoA), EC 1.1.1.211, 1.1.1.35
   3-Oxododecanoyl-CoA + proton + Nicotinamide adenine dinucleotide - reduced <=> (S)-3-Hydroxydodecanoyl-CoA + Nicotinamide adenine dinucleotide  (cytosol)
   Genes: (unknown gene and g.27477.CDS.3847) or g.27477.CDS.3847

101. 3-hydroxyacyl-CoA dehydratase (3-hydroxydodecanoyl-CoA), EC 4.2.1.17, 4.2.1.74
   (S)-3-Hydroxydodecanoyl-CoA <=> trans-Dodec-2-enoyl-CoA + Water  (cytosol)
   Genes: g.27477.CDS.2448 or g.27477.CDS.2216 or g.27477.CDS.2593 or g.27477.CDS.5290

102. 3-hydroxyacyl-CoA dehydrogenase (3-oxotetradecanoyl-CoA), EC 1.1.1.211, 1.1.1.35
   3-Oxotetradecanoyl-CoA + proton + Nicotinamide adenine dinucleotide - reduced <=> (S)-3-Hydroxytetradecanoyl-CoA + Nicotinamide adenine dinucleotide  (cytosol)
   Genes: (g.27477.CDS.3847 and unknown gene) or g.27477.CDS.3847

103. 3-hydroxyacyl-CoA dehydratase (3-hydroxytetradecanoyl-CoA), EC 4.2.1.17, 4.2.1.74
   (S)-3-Hydroxytetradecanoyl-CoA <=> Water + trans-Tetradec-2-enoyl-CoA  (cytosol)
   Genes: g.27477.CDS.2593 or g.27477.CDS.5290 or g.27477.CDS.2216 or g.27477.CDS.2448

104. 3-hydroxyacyl-CoA dehydrogenase (3-oxohexadecanoyl-CoA), EC 1.1.1.211, 1.1.1.35
   3-oxopalmitoyl-CoA(4-) + proton + Nicotinamide adenine dinucleotide - reduced <=> (S)-3-Hydroxyhexadecanoyl-CoA + Nicotinamide adenine dinucleotide  (cytosol)
   Genes: (g.27477.CDS.3847 and unknown gene) or g.27477.CDS.3847

105. 3-hydroxyacyl-CoA dehydratase (3-hydroxyhexadecanoyl-CoA), EC 4.2.1.17, 4.2.1.74
   (S)-3-Hydroxyhexadecanoyl-CoA <=> Water + trans-Hexadec-2-enoyl-CoA  (cytosol)
   Genes: g.27477.CDS.2593 or g.27477.CDS.5290 or g.27477.CDS.2216 or g.27477.CDS.2448

106. 3-hydroxyadipyl-CoA dehydrogenase (NADH), EC 1.1.1.157, 1.1.1.35
   (3S)-3-Hydroxyadipyl-CoA + Nicotinamide adenine dinucleotide => proton + Nicotinamide adenine dinucleotide - reduced + 3-Oxoadipyl-CoA  (cytosol)
   Genes: (g.27477.CDS.3847 and unknown gene) or g.27477.CDS.3847

107. beta-ketoacyl-ACP synthase, EC 2.3.1.-, 2.3.1.179, 2.3.1.180
   Acetyl-ACP + proton + Malonyl-[acyl-carrier protein] => acyl carrier protein + Acetoacetyl-ACP + carbon dioxide  (cytosol)
   Genes: g.27477.CDS.5180 and g.27477.CDS.5916

108. 3-oxoacyl-[acyl-carrier-protein] reductase (n-C4:0), EC 1.1.1.100
   Acetoacetyl-ACP + proton + Nicotinamide adenine dinucleotide phosphate - reduced <=> (3R)-3-Hydroxyacyl-[acyl-carrier protein] + Nicotinamide adenine dinucleotide phosphate  (cytosol)
   Genes: g.27477.CDS.3615 or g.27477.CDS.4845 or g.27477.CDS.1774 or g.27477.CDS.5645 or g.27477.CDS.2636 or g.27477.CDS.1548 or g.27477.CDS.5233 or g.27477.CDS.708 or g.27477.CDS.1847 or g.27477.CDS.5575 or g.27477.CDS.5632 or g.27477.CDS.2806 or g.27477.CDS.2053 or g.27477.CDS.3270 or g.27477.CDS.3628 or g.27477.CDS.1512 or g.27477.CDS.2197 or g.27477.CDS.6174 or g.27477.CDS.5080 or g.27477.CDS.5414 or g.27477.CDS.593 or g.27477.CDS.6202 or g.27477.CDS.5720 or g.27477.CDS.2040 or g.27477.CDS.4476 or g.27477.CDS.1984 or g.27477.CDS.2315 or g.27477.CDS.2390 or g.27477.CDS.5213 or g.27477.CDS.4158

109. 3-hydroxy-palmetoyl-ACP synthesis
   2 proton + Malonyl-[acyl-carrier protein] + Myristoyl-ACP (n-C14:0ACP) + Nicotinamide adenine dinucleotide phosphate - reduced => R-3-hydroxypalmitoyl-[acyl-carrier protein] + acyl carrier protein + carbon dioxide + Nicotinamide adenine dinucleotide phosphate  (cytosol)